# Glycolysis / Gluconeogenesis - Burkholderia sp. JP2-270
KEGG pathway burk00010
Organism: Burkholderia sp. JP2-270 (Prokaryotes > Bacteria > Betaproteobacteria > Burkholderia)
Derived from the reference map by orthology, which does not show that the pathway is active here.
Class: Metabolism > Carbohydrate metabolism

## Glycolysis (Embden-Meyerhof pathway), glucose => pyruvate (module M00001, complete in this genome)
(1) alpha-D-Glucose => alpha-D-Glucose 6-phosphate. ATP + alpha-D-Glucose <=> ADP + alpha-D-Glucose 6-phosphate (R01786, EC 2.7.1.2). Catalysed by glucokinase: DM992_16840, DM992_28470.
(2) alpha-D-Glucose 6-phosphate <=> D-Fructose 6-phosphate (R13199, EC 5.3.1.9). Catalysed by glucose-6-phosphate isomerase: DM992_10940.
(3) D-Fructose 6-phosphate => D-Fructose 1,6-bisphosphate. ATP + D-Fructose 6-phosphate <=> ADP + D-Fructose 1,6-bisphosphate (R00756, EC 2.7.1.11). Catalysed by 6-phosphofructokinase 2: DM992_17795, DM992_35780.
(4) D-Fructose 1,6-bisphosphate <=> Glycerone phosphate + D-Glyceraldehyde 3-phosphate (R01068, EC 4.1.2.13). Catalysed by fructose-bisphosphate aldolase, class II: DM992_06840.
(5) Glycerone phosphate <=> D-Glyceraldehyde 3-phosphate. D-Glyceraldehyde 3-phosphate <=> Glycerone phosphate (R01015, EC 5.3.1.1). Catalysed by triosephosphate isomerase (TIM): DM992_08800.
(6) D-Glyceraldehyde 3-phosphate <=> 3-Phospho-D-glyceroyl phosphate. D-Glyceraldehyde 3-phosphate + Orthophosphate + NAD+ <=> 3-Phospho-D-glyceroyl phosphate + NADH + H+ (R01061, EC 1.2.1.12). Catalysed by glyceraldehyde 3-phosphate dehydrogenase (phosphorylating): gap (DM992_00810).
(7) 3-Phospho-D-glyceroyl phosphate <=> 3-Phospho-D-glycerate. ATP + 3-Phospho-D-glycerate <=> ADP + 3-Phospho-D-glyceroyl phosphate (R01512, EC 2.7.2.3). Catalysed by phosphoglycerate kinase: pgk (DM992_06830).
(8) 3-Phospho-D-glycerate <=> 2-Phospho-D-glycerate. 2-Phospho-D-glycerate <=> 3-Phospho-D-glycerate (R01518, EC 5.4.2.11). Catalysed by 2,3-bisphosphoglycerate-dependent phosphoglycerate mutase: DM992_05585; 2,3-bisphosphoglycerate-dependent phosphoglycerate mutase: DM992_00575.
(9) 2-Phospho-D-glycerate <=> Phosphoenolpyruvate. 2-Phospho-D-glycerate <=> Phosphoenolpyruvate + H2O (R00658, EC 4.2.1.11). Catalysed by enolase 1/2/3: DM992_09705.
(10) Phosphoenolpyruvate => Pyruvate. ATP + Pyruvate <=> ADP + Phosphoenolpyruvate (R00200, EC 2.7.1.40). Catalysed by pyruvate kinase: pyk (DM992_06835), pyk (DM992_36845).

## Gluconeogenesis, oxaloacetate => fructose-6P (module M00003, complete in this genome)
(1) Oxaloacetate => Phosphoenolpyruvate. GTP + Oxaloacetate <=> GDP + Phosphoenolpyruvate + CO2 (R00431, EC 4.1.1.32). Catalysed by phosphoenolpyruvate carboxykinase (GTP): DM992_32795. Alternatively: ITP + Oxaloacetate <=> IDP + Phosphoenolpyruvate + CO2 (R00726, EC 4.1.1.32). Catalysed by phosphoenolpyruvate carboxykinase (GTP): DM992_32795.
(2) Phosphoenolpyruvate <=> 2-Phospho-D-glycerate. Reaction R00658 (DM992_09705), as in step 9 of module M00001.
(3) 2-Phospho-D-glycerate <=> 3-Phospho-D-glycerate. Reaction R01518 (DM992_05585, DM992_00575), as in step 8 of module M00001.
(4) 3-Phospho-D-glycerate <=> 3-Phospho-D-glyceroyl phosphate. Reaction R01512 (pgk), as in step 7 of module M00001.
(5) 3-Phospho-D-glyceroyl phosphate <=> D-Glyceraldehyde 3-phosphate. Reaction R01061 (gap), as in step 6 of module M00001.
(6) D-Glyceraldehyde 3-phosphate <=> Glycerone phosphate. Reaction R01015 (DM992_08800), as in step 5 of module M00001.
(7) Glycerone phosphate + D-Glyceraldehyde 3-phosphate <=> D-Fructose 1,6-bisphosphate. Reaction R01068 (DM992_06840), as in step 4 of module M00001.
(8) D-Fructose 1,6-bisphosphate => D-Fructose 6-phosphate. D-Fructose 1,6-bisphosphate + H2O <=> D-Fructose 6-phosphate + Orthophosphate (R00762, EC 3.1.3.11). Catalysed by fructose-1,6-bisphosphatase I: DM992_16565.

## Pyruvate oxidation, pyruvate => acetyl-CoA (module M00307, complete in this genome)
(1) Pyruvate + Thiamin diphosphate => 2-(alpha-Hydroxyethyl)thiamine diphosphate. Pyruvate + Thiamin diphosphate <=> 2-(alpha-Hydroxyethyl)thiamine diphosphate + CO2 (R00014, EC 1.2.4.1). Catalysed by pyruvate dehydrogenase E1 component subunit alpha: pdhA (DM992_39790); pyruvate dehydrogenase E1 component subunit beta: DM992_39795; pyruvate dehydrogenase E1 component: aceE (DM992_09545), aceE (DM992_15015), DM992_27470.
(2) 2-(alpha-Hydroxyethyl)thiamine diphosphate + Enzyme N6-(lipoyl)lysine <=> [Dihydrolipoyllysine-residue acetyltransferase] S-acetyldihydrolipoyllysine + Thiamin diphosphate (R03270, EC 1.2.4.1). Catalysed by pyruvate dehydrogenase E1 component subunit alpha: pdhA; pyruvate dehydrogenase E1 component subunit beta: DM992_39795; pyruvate dehydrogenase E1 component: aceE, DM992_27470.
(3) [Dihydrolipoyllysine-residue acetyltransferase] S-acetyldihydrolipoyllysine <=> Acetyl-CoA + Enzyme N6-(dihydrolipoyl)lysine. Acetyl-CoA + Enzyme N6-(dihydrolipoyl)lysine <=> CoA + [Dihydrolipoyllysine-residue acetyltransferase] S-acetyldihydrolipoyllysine (R02569, EC 2.3.1.12). Catalysed by pyruvate dehydrogenase E2 component (dihydrolipoyllysine-residue acetyltransferase): aceF (DM992_09550), DM992_11440, DM992_39800.
- Alternative to steps 1-3: Pyruvate => Acetyl-CoA. Pyruvate + CoA + NAD+ <=> Acetyl-CoA + CO2 + NADH + H+ (R00209, EC 1.2.1.104). Catalysed by pyruvate dehydrogenase E1 component subunit alpha: pdhA; pyruvate dehydrogenase E1 component subunit beta: DM992_39795; pyruvate dehydrogenase E1 component: aceE, DM992_27470; dihydrolipoyl dehydrogenase: lpdA (DM992_09560), lpdA (DM992_13650), lpdA (DM992_15360); pyruvate dehydrogenase E2 component (dihydrolipoyllysine-residue acetyltransferase): aceF, DM992_11440, DM992_39800.
(4) Enzyme N6-(dihydrolipoyl)lysine <=> Enzyme N6-(lipoyl)lysine. Enzyme N6-(dihydrolipoyl)lysine + NAD+ <=> Enzyme N6-(lipoyl)lysine + NADH + H+ (R07618, EC 1.8.1.4). Catalysed by dihydrolipoyl dehydrogenase: lpdA.

## Further reactions
- alpha-D-Glucose <=> beta-D-Glucose (R01602, EC 5.1.3.3). Catalysed by aldose 1-epimerase: DM992_00875, DM992_34405.
- beta-D-Glucose => beta-D-Glucose 6-phosphate. ATP + beta-D-Glucose <=> ADP + beta-D-Glucose 6-phosphate (R01600, EC 2.7.1.2). Catalysed by glucokinase: DM992_16840, DM992_28470.
- alpha-D-Glucose 6-phosphate <=> beta-D-Glucose 6-phosphate (R02739, EC 5.3.1.9). Catalysed by glucose-6-phosphate isomerase: DM992_10940.
- alpha-D-Glucose 6-phosphate <=> beta-D-Fructose 6-phosphate (R02740, EC 5.3.1.9). Catalysed by glucose-6-phosphate isomerase: DM992_10940.
- D-Glyceraldehyde 3-phosphate => 3-Phospho-D-glycerate. D-Glyceraldehyde 3-phosphate + NADP+ + H2O <=> 3-Phospho-D-glycerate + NADPH + H+ (R01058, EC 1.2.1.9). Catalysed by glyceraldehyde-3-phosphate dehydrogenase (NADP+): DM992_28015.
- Pyruvate <=> Phosphoenolpyruvate. ATP + Pyruvate + H2O <=> AMP + Phosphoenolpyruvate + Orthophosphate (R00199, EC 2.7.9.2). Catalysed by pyruvate, water dikinase: DM992_10360, DM992_20595.
- Acetate => Acetyl-CoA. ATP + Acetate + CoA <=> AMP + Diphosphate + Acetyl-CoA (R00235, EC 6.2.1.1). Catalysed by acetyl-CoA synthetase: acs (DM992_09150), DM992_14910, DM992_22475, acs (DM992_23395), DM992_35330, DM992_39785.
- Acetaldehyde <=> Acetate. Acetaldehyde + NAD+ + H2O <=> Acetate + NADH + H+ (R00710, EC 1.2.1.3). Catalysed by aldehyde dehydrogenase (NAD+): DM992_08030, DM992_11930, DM992_33150, DM992_34100, DM992_34820.
- Acetaldehyde <=> Acetate. Acetaldehyde + NADP+ + H2O <=> Acetate + NADPH + H+ (R00711, EC 1.2.1.-). Catalysed by aldehyde dehydrogenase: DM992_03230.
- Ethanol <=> Acetaldehyde. Ethanol + NADP+ <=> Acetaldehyde + NADPH + H+ (R00746, EC 1.1.1.2). Catalysed by alcohol dehydrogenase (NADP+): DM992_04280.
- Ethanol <=> Acetaldehyde. Ethanol + NAD+ <=> Acetaldehyde + NADH + H+ (R00754, EC 1.1.1.1). Catalysed by S-(hydroxymethyl)glutathione dehydrogenase / alcohol dehydrogenase: DM992_06950; alcohol dehydrogenase, propanol-preferring: DM992_12400, DM992_32870.
- D-Glucose 1-phosphate <=> alpha-D-Glucose 6-phosphate (R00959, EC 5.4.2.2). Catalysed by phosphomannomutase / phosphoglucomutase: DM992_17145.
- Ethanol <=> Acetaldehyde. Ethanol + 2 Ferricytochrome c <=> 2 Ferrocytochrome c + Acetaldehyde + 2 H+ (R05198, EC 1.1.2.8). Catalysed by alcohol dehydrogenase (cytochrome c): DM992_23375.
- Ethanol => Acetaldehyde. Ethanol + Ubiquinone <=> Acetaldehyde + Ubiquinol (R09479, EC 1.1.5.5). Catalysed by alcohol dehydrogenase (quinone), cytochrome c subunit: DM992_18080, DM992_19145.

## Modules complete in this genome
- Glycolysis, core module involving three-carbon compounds (M00002)
- Gluconeogenesis, oxaloacetate => fructose-6P (M00003)
- Glycolysis (Embden-Meyerhof pathway), glucose => pyruvate (M00001)
- Pyruvate oxidation, pyruvate => acetyl-CoA (M00307)
